Path2Models BMID000000140801: Ubiquinone and other terpenoid-quinone biosynthesis
Organism: Nitratiruptor sp. (strain SB155-2)
12 reactions and 11 genes.
The model assigns no subsystems; reactions are grouped by the KEGG pathway of their KEGG reaction, so a group may be only a fragment of its pathway. Arrows are two-way because the pipeline did not curate directions.

1. 4-hydroxy-3-polyprenylbenzoate carboxy-lyase (MNXR59754_i), EC 4.1.1.-
   H(+) + 4-Hydroxy-3-polyprenylbenzoate ⇌ CO(2) + 2-Polyprenylphenol  (intracellular)
   Genes: NIS_0821 or NIS_0846

2. 3-octaprenyl-4-hydroxybenzoate carboxy-lyase (MNXR3978_i), EC 4.1.1.-
   H(+) + 4-hydroxy-3-octaprenylbenzoate ⇌ CO(2) + 2-octaprenylphenol  (intracellular)
   Genes: NIS_0821 or NIS_0846 or MetaCyc_GHA5_858_MONOMER or MetaCyc_GHA5_885_MONOMER

3. R04987 (MNXR15867_i), EC 1.14.13.-
   3-(all-trans-octaprenyl)benzene-1,2-diol + H2O + NADP(+) ⇌ H(+) + 2-octaprenylphenol + dioxygen + NADPH  (intracellular)
   Genes: MetaCyc_GHA5_1193_MONOMER

4. 4-Hydroxyphenylpyruvate:oxygen oxidoreductase (hydroxylating,decarboxylating) (MNXR120_i), EC 1.13.11.27
   CO(2) + homogentisate ⇌ 3-(4-hydroxyphenyl)pyruvate + dioxygen  (intracellular)

5. L-tyrosine:2-oxoglutarate aminotransferase (MNXR32524_i), EC 2.6.1.1, 2.6.1.5, 2.6.1.57, 2.6.1.9
   2-oxoglutarate + L-tyrosine zwitterion ⇌ 3-(4-hydroxyphenyl)pyruvate + L-glutamate  (intracellular)
   Genes: NIS_0815 or NIS_0390 or MetaCyc_GHA5_852_MONOMER

6. R06859 (MNXR60302_i), EC 2.1.1.163
   H(+) + Phylloquinone + S-adenosyl-L-homocysteine ⇌ S-adenosyl-L-methionine + demethylphylloquinone  (intracellular)
   Genes: NIS_0132 or NIS_0425

7. S-adenosyl-L-methione:demethylmenaquinone methyltransferase (MNXR59755_i), EC 2.1.1.163
   H(+) + S-adenosyl-L-homocysteine + Menaquinone ⇌ S-adenosyl-L-methionine + 2-Demethylmenaquinone  (intracellular)
   Genes: NIS_0132 or NIS_0425

8. R08774 (MNXR60917_i), EC 2.1.1.201
   S-adenosyl-L-homocysteine + 2-Polyprenyl-3-methyl-6-methoxy-1,4-benzoquinone ⇌ S-adenosyl-L-methionine + 2-Polyprenyl-6-methoxy-1,4-benzoquinone  (intracellular)
   Genes: NIS_0132 or NIS_0425

9. methyltransferase (MNXR56039_i), EC 2.1.1.163, 2.1.1.201
   H(+) + S-adenosyl-L-homocysteine + 2-Octaprenyl-3-methyl-6-methoxy-1,4-benzoquinone ⇌ S-adenosyl-L-methionine + 6-methoxy-2-octaprenyl-1,4-benzoquinone  (intracellular)
   Genes: NIS_0132 or NIS_0425

10. S-adenosyl-L-methionine:3-(all-trans-octaprenyl)benzene-1,2-diol 2-O-methyltransferase (MNXR3953_i), EC 2.1.1.222, 2.1.1.64
   H(+) + 2-methoxy-6-(all-trans-octaprenyl)phenol + S-adenosyl-L-homocysteine ⇌ S-adenosyl-L-methionine + 3-(all-trans-octaprenyl)benzene-1,2-diol  (intracellular)

11. Polyisopentenylpyrolinate:4-hydroxybenzoate nonaprenyltransferase (MNXR59756_i), EC 2.5.1.-, 2.5.1.39
   H(+) + diphosphate(3-) + 4-Hydroxy-3-polyprenylbenzoate ⇌ 4-hydroxybenzoate + all-trans-Polyprenyl diphosphate  (intracellular)
   Genes: NIS_0304

12. all-trans-octaprenyl-diphosphate:4-hydroxybenzoate 3-octaprenyltransferase (MNXR55621_i), EC 2.5.1.-, 2.5.1.39
   4-hydroxybenzoate + all-trans-Octaprenyl diphosphate ⇌ diphosphate(3-) + 4-hydroxy-3-octaprenylbenzoate  (intracellular)
   Genes: NIS_0304

Genes: NIS_0821, NIS_0846, MetaCyc_GHA5_858_MONOMER, MetaCyc_GHA5_885_MONOMER, NIS_0304, NIS_0132, NIS_0425, NIS_0815, NIS_0390, MetaCyc_GHA5_852_MONOMER, MetaCyc_GHA5_1193_MONOMER